# Glutathione metabolism - Burkholderia pseudomallei MSHR305
KEGG pathway bpse00480
Organism: Burkholderia pseudomallei MSHR305 (Prokaryotes > Bacteria > Betaproteobacteria > Burkholderia)
The steps and any description are KEGG's general ones. This genome's genes are matched to them by orthology.
Class: Metabolism > Metabolism of other amino acids

## Glutathione biosynthesis, glutamate => glutathione (module M00118, complete in this genome)
1) L-Glutamate => gamma-L-Glutamyl-L-cysteine. ATP + L-Glutamate + L-Cysteine <=> ADP + Orthophosphate + gamma-L-Glutamyl-L-cysteine (R00894, EC 6.3.2.2). Catalysed by glutamate---cysteine ligase: gshA (BDL_1545), gshA (BDL_1845); glutamate---cysteine ligase / carboxylate-amine ligase: ybdK (BDL_1944).
2) gamma-L-Glutamyl-L-cysteine => Glutathione. ATP + gamma-L-Glutamyl-L-cysteine + Glycine <=> ADP + Orthophosphate + Glutathione (R00497, EC 6.3.2.3). Catalysed by glutathione synthase: gshB (BDL_1544).

## Further reactions
5-Oxoproline => L-Glutamate. ATP + 5-Oxoproline + 2 H2O <=> ADP + Orthophosphate + L-Glutamate (R00251, EC 3.5.2.9). Catalysed by 5-oxoprolinase (ATP-hydrolysing) subunit A: BDL_1731, BDL_6089; 5-oxoprolinase (ATP-hydrolysing) subunit B: BDL_1729; 5-oxoprolinase (ATP-hydrolysing) subunit C: BDL_1730.
NADPH + Glutathione disulfide => NADP+ + Glutathione. 2 Glutathione + NADP+ <=> Glutathione disulfide + NADPH + H+ (R00115, EC 1.8.1.7). Catalysed by glutathione reductase (NADPH): gor (BDL_1687).
Glutathione => Glutathione disulfide. Hydrogen peroxide + 2 Glutathione <=> Glutathione disulfide + 2 H2O (R00274, EC 1.11.1.9). Catalysed by glutathione peroxidase: BDL_3373.
Glutathione => Cys-Gly + L-Glutamate. Glutathione + H2O <=> Cys-Gly + L-Glutamate (R00494, EC 3.4.19.13). Catalysed by gamma-glutamyltranspeptidase / glutathione hydrolase: BDL_1312, ggt (BDL_1565), ggt (BDL_4584).
Cys-Gly => Glycine + L-Cysteine. Cys-Gly + H2O <=> L-Cysteine + Glycine (R00899, EC 3.4.11.1, 3.4.11.2). Catalysed by leucyl aminopeptidase: BDL_1071; aminopeptidase N: BDL_2321, pepN (BDL_2891).
Glutathione + L-Amino acid => (5-L-Glutamyl)-L-amino acid + Cys-Gly. Glutathione + L-Amino acid <=> Cys-Gly + (5-L-Glutamyl)-L-amino acid (R01262, EC 2.3.2.2). Catalysed by gamma-glutamyltranspeptidase / glutathione hydrolase: BDL_1312, ggt.
RX + Glutathione => R-S-Glutathione. RX + Glutathione <=> Halide + R-S-Glutathione (R03522, EC 2.5.1.18). Catalysed by glutathione S-transferase: BDL_1724, BDL_3106, BDL_3870, BDL_4681, BDL_5375, BDL_5845, BDL_789.
R-S-Glutathione => R-S-Cysteinylglycine + L-Glutamate. R-S-Glutathione + H2O <=> R-S-Cysteinylglycine + L-Glutamate (R03916, EC 2.3.2.2). Catalysed by gamma-glutamyltranspeptidase / glutathione hydrolase: BDL_1312, ggt.
R-S-Cysteinylglycine => S-Substituted L-cysteine + Glycine. R-S-Cysteinylglycine + H2O <=> S-Substituted L-cysteine + Glycine (R04951, EC 3.4.11.1, 3.4.11.2). Catalysed by leucyl aminopeptidase: BDL_1071; aminopeptidase N: BDL_2321, pepN.
Glutathione <=> Cys-Gly + 5-Oxoproline (R11861, EC 4.3.2.7). Catalysed by glutathione-specific gamma-glutamylcyclotransferase: BDL_1333.
Glutathione => Glutathione disulfide. 2 Glutathione + ROOH <=> Glutathione disulfide + H2O + ROH (R12578, EC 1.11.1.27). Catalysed by glutaredoxin/glutathione-dependent peroxiredoxin: BDL_2402.
NADP+ => NADPH. Isocitrate + NADP+ <=> 2-Oxoglutarate + CO2 + NADPH + H+ (R00267, EC 1.1.1.42). Catalysed by isocitrate dehydrogenase: icd (BDL_1128).
NADP+ => NADPH. 6-Phospho-D-gluconate + NADP+ <=> D-Ribulose 5-phosphate + CO2 + NADPH + H+ (R01528, EC 1.1.1.44). Catalysed by 6-phosphogluconate dehydrogenase: gnd (BDL_5107).
NADP+ => NADPH. beta-D-Glucose 6-phosphate + NADP+ <=> D-Glucono-1,5-lactone 6-phosphate + NADPH + H+ (R02736, EC 1.1.1.363, 1.1.1.49). Catalysed by glucose-6-phosphate 1-dehydrogenase: zwf (BDL_2836).
Putrescine => Spermidine. S-Adenosylmethioninamine + Putrescine <=> 5'-Methylthioadenosine + Spermidine (R01920, EC 2.5.1.16). Catalysed by spermidine synthase: BDL_2486, BDL_4438.
Cadaverine => Aminopropylcadaverine. S-Adenosylmethioninamine + Cadaverine <=> 5'-Methylthioadenosine + Aminopropylcadaverine (R08359, EC 2.5.1.16). Catalysed by spermidine synthase: BDL_2486, BDL_4438.

## Modules complete in this genome
Glutathione biosynthesis, glutamate => glutathione (M00118)
